AGORA2 Lactobacillus brevis DSM 20054: Pyruvate metabolism
Organism: Lactobacillus brevis DSM 20054
18 reactions and 30 genes.
Reactions are grouped by the subsystem they have in other AGORA2 strains.

1. aldehyde dehydrogenase (aminoacetaldehyde, nad[c]) (AACGLYDH), EC 1.2.1.3
   Aminoacetaldehyde + H2O + NAD+ ⇌ Glycine + 2 H+ + NADH  (cytoplasm)
   Genes: FC61_RS08080

2. acetaldehyde dehydrogenase (acetylating) (ACALD), EC 1.2.1.10
   Acetaldehyde + CoA + NAD+ ⇌ Acetyl-CoA + H+ + NADH  (cytoplasm)
   Genes: FC61_RS05595 or FC61_RS08195 or FC61_RS02365 or FC61_RS03145 or FC61_RS06615 or FC61_RS07290 or FC61_RS08885 or FC61_RS08195

3. Acetyl-CoA:carbon-dioxide ligase (ADP-forming) (ACCOACL), EC 6.4.1.2
   Acetyl-CoA + Carboxybiotin-carboxyl-carrier protein → Holocarboxylase (biotin covalent bound to Lys residue of apoC) + Malonyl-CoA  (cytoplasm)
   Genes: FC61_RS02690 and FC61_RS02695

4. phosphotransacetylase (PTAr), EC 2.3.1.8
   Acetyl-CoA + phosphate ⇌ Acetyl phosphate + CoA  (cytoplasm)
   Genes: FC61_RS10490

5. acetate kinase (ACKr), EC 2.7.2.1
   Acetate + ATP ⇌ Acetyl phosphate + ADP  (cytoplasm)
   Genes: FC61_RS10815 or FC61_RS08240 or FC61_RS03570

6. acylphosphatase (2) (ACYP_2), EC 3.6.1.7
   Acetyl phosphate + H2O → Acetate + H+ + phosphate  (cytoplasm)
   Genes: FC61_RS03120

7. alcohol dehydrogenase (glycerol) (ALCD19), EC 1.1.1.1
   D-Glyceraldehyde + H+ + NADH ⇌ Glycerol + NAD+  (cytoplasm)
   Genes: FC61_RS02365 or FC61_RS03145 or FC61_RS06615 or FC61_RS07290 or FC61_RS08195 or FC61_RS08885

8. Alcohol Dehydrogenase (D-Lactaldehyde) (ALCD22_D)
   (R)-lactaldehyde + NAD+ → H+ + methylglyoxal + NADH  (cytoplasm)
   Genes: FC61_RS00525 or FC61_RS06940 or FC61_RS06940 or FC61_RS00525

9. alcohol dehydrogenase Propanal (ALCDPPAL)
   H+ + NADH + Propanal ⇌ NAD+ + 1-Propanol  (cytoplasm)
   Genes: FC61_RS03575 or FC61_RS08195 or FC61_RS08885 or FC61_RS03145 or FC61_RS02365 or FC61_RS06615 or FC61_RS07290

10. Dihydroxyacetone phosphotransferase (DHAPT), EC 2.7.1.121
   glycerone + Phosphoenolpyruvate → Dihydroxyacetone phosphate + Pyruvate  (cytoplasm)
   Genes: FC61_RS03330

11. 2-aceto-2-hydroxybutanoate synthase (ACHBS), EC 2.2.1.6
   2-Oxobutanoate + H+ + Pyruvate → (S)-2-Aceto-2-hydroxybutanoate + CO2  (cytoplasm)
   Genes: FC61_RS11780

12. D-Lactate Dehydrogenase (LDH_D), EC 1.1.1.28
   D-lactate + NAD+ ⇌ H+ + NADH + Pyruvate  (cytoplasm)
   Genes: FC61_RS01365 or FC61_RS08590

13. pyruvate dehydrogenase (PDH), EC 1.2.1, 1.2.1.51, 1.2.4.1
   CoA + NAD+ + Pyruvate → Acetyl-CoA + CO2 + NADH  (cytoplasm)
   Genes: FC61_RS01080 or FC61_RS01065 or FC61_RS01070 or FC61_RS01075

14. pyruvate oxidase (PYROX), EC 1.2.3.3
   H+ + O2 + phosphate + Pyruvate → Acetyl phosphate + CO2 + Hydrogen peroxide  (cytoplasm)
   Genes: FC61_RS09165

15. D-lactate dehydrogenase (LDH_D2), EC 1.1.2.4
   D-lactate + Ubiquinone-8 → Pyruvate + Ubiquinol-8  (cytoplasm)
   Genes: FC61_RS08590 or FC61_RS01365

16. L-Lactate dehydrogenase (ubiquinone) (L_LACD2), EC 1.1.2.3
   L-lactate + Ubiquinone-8 → Pyruvate + Ubiquinol-8  (cytoplasm)
   Genes: FC61_RS01085 or FC61_RS11930

17. L-Lactate dehydrogenase (menaquinone) (L_LACD3), EC 1.1.2.3
   L-lactate + Menaquinone 8 → Menaquinol 8 + Pyruvate  (cytoplasm)
   Genes: FC61_RS11930 or FC61_RS01085

18. Malic Enzyme (NADP) (ME2), EC 1.1.1.40
   L-malate + NADP+ → CO2 + NADPH + Pyruvate  (cytoplasm)
   Genes: FC61_RS09620

Genes: FC61_RS08080, FC61_RS05595, FC61_RS08195, FC61_RS02365, FC61_RS03145, FC61_RS06615, FC61_RS07290, FC61_RS08885, FC61_RS02690, FC61_RS02695, FC61_RS11780, FC61_RS10815, FC61_RS08240, FC61_RS03570, FC61_RS03120, FC61_RS00525, FC61_RS06940, FC61_RS03575, FC61_RS03330, FC61_RS01365, FC61_RS08590, FC61_RS01085, FC61_RS11930, FC61_RS09620, FC61_RS01080, FC61_RS01065, FC61_RS01070, FC61_RS01075, FC61_RS10490, FC61_RS09165